Lactobacillus kunkeei strain LAfl (Tjmoutinho/Lactobacillus): Reactions with no subsystem (part 1 of 2)
Organism: Apilactobacillus kunkeei
248 reactions and 169 genes.

1. N-Acyl-L-aspartate amidohydrolase (rxn00390_c), EC 3.5.1.15
   H2O + N-Acyl-L-aspartate <-> L-Aspartate + Carboxylic acid  (cytosol)
   Genes: 148814_._19_._peg_._448

2. aminopeptidase (rxn12637_c), EC 3.4.13.18
   H2O + gly-asp-L <-> Glycine + L-Aspartate  (cytosol)
   Genes: 148814_._19_._peg_._1177

3. Gly-Phe aminopeptidase (rxn12846_c), EC 3.4.11.2
   H2O + Gly-Phe <-> Glycine + L-Phenylalanine  (cytosol)
   Genes: 148814_._19_._peg_._1177

4. aminopeptidase (rxn12641_c), EC 3.4.13.18
   H2O + L-alanylglycine <-> Glycine + L-Alanine  (cytosol)
   Genes: 148814_._19_._peg_._1177

5. Gly-Try aminopeptidase (rxn12847_c), EC 3.4.11.2
   H2O + Gly-Tyr <-> Glycine + L-Tyrosine  (cytosol)
   Genes: 148814_._19_._peg_._1177

6. aminopeptidase (rxn12646_c), EC 3.4.13.18
   H2O + Gly-Gln <-> Glycine + L-Glutamine  (cytosol)
   Genes: 148814_._19_._peg_._1177

7. Gly-Cys aminopeptidase (rxn12844_c), EC 3.4.11.2
   H2O + Gly-Cys <-> Glycine + L-Cysteine  (cytosol)
   Genes: 148814_._19_._peg_._1177

8. methionyl aminopeptidase (rxn12634_c)
   H2O + gly-glu-L <-> L-Glutamate + Glycine  (cytosol)
   Genes: 148814_._19_._peg_._1177

9. 10-Formyltetrahydrofolate:L-glutamate ligase (ADP-forming) (rxn01210_c), EC 6.3.2.12, 6.3.2.17
   ATP + L-Glutamate + 10-Formyltetrahydrofolate -> ADP + Phosphate + H+ + 10-Formyl-THF-L-glutamate  (cytosol)
   Genes: 148814_._19_._peg_._495 and 148814_._19_._peg_._495

10. methionyl aminopeptidase (rxn12640_c)
   H2O + ala-L-glu-L <-> L-Glutamate + L-Alanine  (cytosol)
   Genes: 148814_._19_._peg_._1177

11. 4-Hydroxy-L-glutamate:2-oxoglutarate aminotransferase (rxn02339_c), EC 2.6.1.23
   2-Oxoglutarate + 4-Hydroxy-L-glutamate <-> L-Glutamate + 4-Hydroxy-2-oxoglutarate  (cytosol)
   Genes: 148814_._19_._peg_._1146 or 148814_._19_._peg_._1157 or 148814_._19_._peg_._27

12. ATP:L-glutamate 1-phosphotransferase (rxn00181_c), EC 2.7.2.13
   ATP + L-Glutamate + H+ <-> ADP + L-Glutamyl 1-phosphate  (cytosol)
   Genes: 148814_._19_._peg_._399

13. GramPositiveBiomass auto biomass (bio1)
   41.2914 ATP + 0.00793966 NAD + 0.00793966 NADP + 0.00793966 CoA + 0.00793966 FAD + 0.00793966 Pyridoxal phosphate + 0.00793966 S-Adenosyl-L-methionine + 0.261005 L-Glutamate + 0.00793966 Heme + 0.00793966 Mn2+ + 0.409331 Glycine + 0.00793966 Zn2+ + 0.267561 L-Alanine + 0.0424026 GTP + 0.323695 L-Lysine + 0.148326 L-Aspartate + 0.00793966 GSH + 0.00793966 Sulfate + 0.193398 L-Arginine + 0.0261242 CTP + 0.261005 L-Glutamine + 0.216753 L-Serine + 0.00793966 TPP + 0.00793966 Cu2+ + 0.113498 L-Methionine + 0.0282247 UTP + 0.00793966 Ca2+ + 0.0544956 L-Tryptophan + 0.176189 L-Phenylalanine + 41.257 H+ + 0.11104 L-Tyrosine + 0.056954 L-Cysteine + 0.00793966 Tetrahydrofolate + 0.00793966 Cl- + 0.34746 L-Leucine + 0.0169379 dATP + 0.00793966 Putrescine + 0.0819482 L-Histidine + 0.161028 L-Proline + 0.148326 L-Asparagine + 0.00793966 Co2+ + 0.307716 L-Valine + 0.186842 L-Threonine + 0.00793966 Calomide + 0.00793966 10-Formyltetrahydrofolate + 0.00793966 K+ + 0.00793966 Riboflavin + 0.00993912 dGTP + 0.00793966 Mg + 0.00793966 Spermidine + 0.270429 L-Isoleucine + 0.00793966 5-Methyltetrahydrofolate + 0.00993912 dCTP + 0.0169379 TTP + 0.00793966 Siroheme + 0.00180606 Bactoprenyl diphosphate + 0.00793966 Fe2+ + 0.00793966 fe3 + 0.00180606 tcam + 0.00793966 ACP + 0.00793966 2-Demethylmenaquinone 8 + 0.00793966 Menaquinone 8 + 0.00858713 phosphatidylethanolamine dioctadecanoyl + 0.00858713 Phosphatidylglycerol dioctadecanoyl + 0.00793966 Ubiquinone-8 + 0.00180606 Peptidoglycan polymer (n subunits) + 0.00180606 glycerol teichoic acid (n=45), linked, unsubstituted + 0.00180606 glycerol teichoic acid (n=45), linked, D-ala substituted + 0.00180606 glycerol teichoic acid (n=45), linked, glucose substituted + 0.00858713 Diisoheptadecanoylphosphatidylethanolamine + 0.00858713 Dianteisoheptadecanoylphosphatidylethanolamine + 0.00858713 Diisoheptadecanoylphosphatidylglycerol + 0.00858713 Dianteisoheptadecanoylphosphatidylglycerol + 0.00180606 Stearoyllipoteichoic acid (n=24), linked, unsubstituted + 0.00180606 Isoheptadecanoyllipoteichoic acid (n=24), linked, unsubstituted + 0.00180606 Anteisoheptadecanoyllipoteichoic acid (n=24), linked, unsubstituted + 0.00180606 Stearoyllipoteichoic acid (n=24), linked, glucose substituted + 0.00180606 Isoheptadecanoyllipoteichoic acid (n=24), linked, glucose substituted + 0.00180606 Anteisoheptadecanoyllipoteichoic acid (n=24), linked, glucose substituted + 0.00180606 Stearoyllipoteichoic acid (n=24), linked, N-acetyl-D-glucosamine + 0.00180606 Isoheptadecanoyllipoteichoic acid (n=24), linked, N-acetyl-D-glucosamine + 0.00180606 Anteisoheptadecanoyllipoteichoic acid (n=24), linked, N-acetyl-D-glucosamine + 0.00180606 Stearoyllipoteichoic acid (n=24), linked, D-alanine substituted + 0.00180606 Isoheptadecanoyllipoteichoic acid (n=24), linked, D-alanine substituted + 0.00180606 Anteisoheptadecanoyllipoteichoic acid (n=24), linked, D-alanine substituted + 0.00858713 Stearoylcardiolipin (B. subtilis) + 0.00858713 Isoheptadecanoylcardiolipin (B. subtilis) + 0.00858713 Anteisoheptadecanoylcardiolipin (B. subtilis) + Protein biosynthesis + DNA replication + RNA transcription -> 45.354 H2O + 41.257 ADP + 41.2491 Phosphate + 0.1849 PPi + 0.00793966 Dimethylbenzimidazole + 0.00793966 Cobinamide + Biomass + 0.00793966 apo-ACP + 0.00722423 Peptidoglycan polymer (n-1 subunits)  (cytosol)

14. Teichoic acid (glucose substituted) export (rxn10195_c), EC 3.6.3.40
   Prenol-45n teichoic acid-glucose substituted + Peptidoglycan polymer (n-1 subunits) <-> H+ + Undecaprenylphosphate + glycerol teichoic acid (n=45), linked, glucose substituted  (cytosol)
   Genes: 148814_._19_._peg_._420 and 148814_._19_._peg_._773

15. Teichoic acid (unsubstituted) export (rxn10194_c), EC 3.6.3.40
   Prenol-45n teichoic acid + Peptidoglycan polymer (n-1 subunits) <-> H+ + Undecaprenylphosphate + glycerol teichoic acid (n=45), linked, unsubstituted  (cytosol)
   Genes: 148814_._19_._peg_._420 and 148814_._19_._peg_._773

16. Teichoic acid (D-alanine substituted) export (rxn10196_c), EC 3.6.3.40
   Prenol-45n teichoic acid-alanine substituted + Peptidoglycan polymer (n-1 subunits) <-> H+ + Undecaprenylphosphate + glycerol teichoic acid (n=45), linked, D-ala substituted  (cytosol)
   Genes: 148814_._19_._peg_._420 and 148814_._19_._peg_._773

17. Peptidoglycan subunit synthesis (rxn10199_c)
   Undecaprenyl-diphospho-N-acetylmuramoyl--N-acetylglucosamine-L-ala-D-glu-meso-2-6-diaminopimeloyl-D-ala-D-ala + Peptidoglycan polymer (n-1 subunits) <-> Bactoprenyl diphosphate + Peptidoglycan polymer (n subunits)  (cytosol)
   Genes: 148814_._19_._peg_._571 or 148814_._19_._peg_._642

18. methionyl aminopeptidase (rxn12644_c)
   H2O + ala-L-Thr-L <-> L-Alanine + L-Threonine  (cytosol)
   Genes: 148814_._19_._peg_._1177

19. aminopeptidase (rxn12639_c), EC 3.4.13.18
   H2O + Ala-Gln <-> L-Alanine + L-Glutamine  (cytosol)
   Genes: 148814_._19_._peg_._1177

20. aminopeptidase (rxn12633_c), EC 3.4.13.18
   H2O + ala-L-asp-L <-> L-Alanine + L-Aspartate  (cytosol)
   Genes: 148814_._19_._peg_._1177

21. aminopeptidase (rxn12642_c), EC 3.4.13.18
   H2O + Ala-His <-> L-Alanine + L-Histidine  (cytosol)
   Genes: 148814_._19_._peg_._1177

22. methionyl aminopeptidase (rxn12636_c)
   H2O + H+ + met-L-ala-L <-> L-Alanine + L-Methionine  (cytosol)
   Genes: 148814_._19_._peg_._1177

23. aminopeptidase (rxn12635_c), EC 3.4.13.18
   H2O + Gly-Met <-> Glycine + L-Methionine  (cytosol)
   Genes: 148814_._19_._peg_._1177

24. Gly-Leu aminopeptidase (rxn12845_c), EC 3.4.11.2
   H2O + Gly-Leu <-> Glycine + L-Leucine  (cytosol)
   Genes: 148814_._19_._peg_._1177

25. methionyl aminopeptidase (rxn12645_c)
   H2O + gly-asn-L <-> Glycine + L-Asparagine  (cytosol)
   Genes: 148814_._19_._peg_._1177

26. thiazole phosphate synthesis (rxn09310_c)
   ATP + L-Tyrosine + L-Cysteine + 1-deoxy-D-xylulose5-phosphate -> H2O + CO2 + PPi + AMP + L-Alanine + 2 H+ + 4-Methyl-5--2-phosphoethyl-thiazole + 4-Hydroxy-benzylalcohol  (cytosol)
   Genes: 148814_._19_._peg_._931

27. O-Acylcarnitine acylhydrolase (rxn06062_c), EC 3.1.1.28
   H2O + O-Acylcarnitine <-> Carboxylic acid + H+ + Carnitine  (cytosol)
   Genes: 148814_._19_._peg_._1140

28. isohexadecanoyl-lipoteichoic acid synthesis (n=24), linked, unsubstituted (rxn10297_c), EC 2.7.8.12
   24 CDPglycerol + Diglucosyl-1,2 diisohexadecanoylglycerol <-> 24 CMP + 24 H+ + Isohexadecanoyllipoteichoic acid (n=24), linked, unsubstituted  (cytosol)
   Genes: 148814_._19_._peg_._772

29. isohexadecanoyl-lipoteichoic acid synthesis (n=24), linked, glucose substituted (rxn10306_c), EC 2.4.1.52
   24 UDP-glucose + Isohexadecanoyllipoteichoic acid (n=24), linked, unsubstituted <-> 24 UDP + Isohexadecanoyllipoteichoic acid (n=24), linked, glucose substituted  (cytosol)
   Genes: 148814_._19_._peg_._1256 or 148814_._19_._peg_._235 or 148814_._19_._peg_._236

30. (S,S)-Butane-2,3-diol:NAD+ oxidoreductase (rxn02632_c)
   NAD + (S,S)-2,3-Butanediol <-> NADH + H+ + (S)-Acetoin  (cytosol)
   Genes: 148814_._19_._peg_._41

31. [Acyl-carrier-protein] acetyltransferase (rxn05457_c)
   CoA + Myristoyl-ACP <-> Myristoyl-CoA + ACP  (cytosol)
   Genes: 148814_._19_._peg_._1213

32. stearyl-ACP:[acyl-carrier-protein] transferase (rxn05459_c), EC 2.3.1.3
   CoA + H+ + Octodecanoyl-ACP <-> strcoa + ACP  (cytosol)
   Genes: 148814_._19_._peg_._1213

33. 13-methyl-tetra-decanoyl-ACP:[acyl-carrier-protein] transferase (rxn05453_c), EC 2.3.1.0
   CoA + 2 H+ + 13-methyl-tetra-decanoyl-ACP <-> fa3coa + ACP  (cytosol)
   Genes: 148814_._19_._peg_._1213

34. 2-methylbutanoyl-CoA:[acyl-carrier-protein] transferase (rxn05358_c), EC 2.3.1.0
   2-Methylbutyryl-CoA + ACP <-> CoA + H+ + 2-methylbutyryl-ACP  (cytosol)
   Genes: 148814_._19_._peg_._1213

35. 4-methyl-3-oxo-hexanoyl-ACP:malonyl-[acyl-carrier-protein] C-acyltransferase (decarboxylating) (rxn05359_c), EC 2.3.1.0
   Malonyl-acyl-carrierprotein- + 2-methylbutyryl-ACP -> CO2 + ACP + 4-methyl-3-oxo-hexanoyl-ACP  (cytosol)
   Genes: 148814_._19_._peg_._1203 and 148814_._19_._peg_._1215

36. 2-methylpropionyl-CoA:[acyl-carrier-protein] transferase (rxn05408_c), EC 2.3.1.0
   Isobutyryl-CoA + ACP <-> CoA + H+ + isobutyryl-ACP  (cytosol)
   Genes: 148814_._19_._peg_._1213

37. 2-methylpropionyl-ACP:malonyl-[acyl-carrier-protein] C-acyltransferase (decarboxylating) (rxn05409_c), EC 2.3.1.0
   Malonyl-acyl-carrierprotein- + isobutyryl-ACP -> CO2 + ACP + 4-methyl-3-oxo-pentanoyl-ACP  (cytosol)
   Genes: 148814_._19_._peg_._1203 and 148814_._19_._peg_._1215

38. 14-methyl-hexa-decanoyl-ACP:[acyl-carrier-protein] transferase (rxn05452_c), EC 2.3.1.0
   CoA + 2 H+ + 14-methyl-hexa-decanoyl-ACP <-> fa12coa + ACP  (cytosol)
   Genes: 148814_._19_._peg_._1213

39. anteisoheptadecanoyl-glycerol-3-phosphate O-acyltransferase (rxn10206_c), EC 2.3.1.15
   Glycerol-3-phosphate + fa12coa -> CoA + 1-anteisoheptadecanoyl-sn-glycerol 3-phosphate  (cytosol)

40. anteisoheptadecanoyl-1-acylglycerol-3-phosphate O-acyltransferase (rxn10215_c), EC 2.3.1.51
   fa12coa + 1-anteisoheptadecanoyl-sn-glycerol 3-phosphate -> CoA + H+ + 1,2-dianteisoheptadecanoyl-sn-glycerol 3-phosphate  (cytosol)

41. anteisoheptadecanoyl-phosphatidate cytidylyltransferase (rxn10221_c), EC 2.7.7.41
   CTP + 1,2-dianteisoheptadecanoyl-sn-glycerol 3-phosphate <-> PPi + H+ + CDP-1,2-dianteisoheptadecanoylglycerol  (cytosol)
   Genes: 148814_._19_._peg_._804

42. anteisoheptadecanoyl-CDPdiacylglycerol:sn-glycerol-3-phosphate 3-phosphatidyltransferase (rxn10260_c), EC 2.7.8.5
   Glycerol-3-phosphate + CDP-1,2-dianteisoheptadecanoylglycerol <-> CMP + Dianteisoheptadecanoylphosphatidylglycerophosphate  (cytosol)
   Genes: 148814_._19_._peg_._507

43. anteisoheptadecanoyl-Phosphatidylglycerophosphate phosphohydrolase (rxn10266_c), EC 3.1.3.27
   H2O + Dianteisoheptadecanoylphosphatidylglycerophosphate -> Phosphate + H+ + Dianteisoheptadecanoylphosphatidylglycerol  (cytosol)

44. anteisoheptadecanoyl-cardiolipin synthase (rxn10338_c)
   2 Dianteisoheptadecanoylphosphatidylglycerol -> Glycerol + Anteisoheptadecanoylcardiolipin (B. subtilis)  (cytosol)

45. Glycerophosphodiester phosphodiesterase (Glycerophosphoglycerol) (rxn08669_c), EC 3.1.4.46
   H2O + Glycerophosphoglycerol <-> H+ + Glycerol-3-phosphate + Glycerol  (cytosol)
   Genes: 148814_._19_._peg_._1342

46. isopentadecanoyl-CDPdiacylglycerol:sn-glycerol-3-phosphate 3-phosphatidyltransferase (rxn10262_c), EC 2.7.8.5
   Glycerol-3-phosphate + CDP-1,2-diisopentadecanoylglycerol <-> CMP + Diisopentadecanoylphosphatidylglycerophosphate  (cytosol)
   Genes: 148814_._19_._peg_._507

47. anteisopentadecanoyl-CDPdiacylglycerol:sn-glycerol-3-phosphate 3-phosphatidyltransferase (rxn10263_c), EC 2.7.8.5
   Glycerol-3-phosphate + CDP-1,2-dianteisopentadecanoylglycerol <-> CMP + Dianteisopentadecanoylphosphatidylglycerophosphate  (cytosol)
   Genes: 148814_._19_._peg_._507

48. Phosphatidylglycerol synthase (n-C16:0) (rxn09111_c), EC 2.7.8.5
   Glycerol-3-phosphate + CDP-1,2-dihexadecanoylglycerol <-> CMP + Phosphatidylglycerophosphate dihexadecanoyl  (cytosol)
   Genes: 148814_._19_._peg_._507

49. Phosphatidylglycerol synthase (n-C18:1) (rxn09114_c), EC 2.7.8.5
   Glycerol-3-phosphate + CDP-1,2-dioctadec-11-enoylglycerol <-> CMP + Phosphatidylglycerophosphate dioctadec-11-enoyl  (cytosol)
   Genes: 148814_._19_._peg_._507

50. isohexadecanoyl-CDPdiacylglycerol:sn-glycerol-3-phosphate 3-phosphatidyltransferase (rxn10264_c), EC 2.7.8.5
   Glycerol-3-phosphate + CDP-1,2-diisohexadecanoylglycerol <-> CMP + Diisohexadecanoylphosphatidylglycerophosphate  (cytosol)
   Genes: 148814_._19_._peg_._507

51. Phosphatidylglycerol synthase (n-C18:0) (rxn09113_c), EC 2.7.8.5
   Glycerol-3-phosphate + CDP-1,2-dioctadecanoylglycerol <-> CMP + Phosphatidylglycerophosphate dioctadecanoyl  (cytosol)
   Genes: 148814_._19_._peg_._507

52. Phosphatidylglycerol synthase (n-C14:1) (rxn09110_c), EC 2.7.8.5
   Glycerol-3-phosphate + CDP-1,2-ditetradec-7-enoylglycerol <-> CMP + Phosphatidylglycerophosphate ditetradec-7-enoyl  (cytosol)
   Genes: 148814_._19_._peg_._507

53. Phosphatidylglycerol synthase (n-C14:0) (rxn09109_c), EC 2.7.8.5
   Glycerol-3-phosphate + CDP-1,2-ditetradecanoylglycerol <-> CMP + Phosphatidylglycerophosphate ditetradecanoyl  (cytosol)
   Genes: 148814_._19_._peg_._507

54. isoheptadecanoyl-CDPdiacylglycerol:sn-glycerol-3-phosphate 3-phosphatidyltransferase (rxn10259_c), EC 2.7.8.5
   Glycerol-3-phosphate + CDP-1,2-diisoheptadecanoylglycerol <-> CMP + Diisoheptadecanoylphosphatidylglycerophosphate  (cytosol)
   Genes: 148814_._19_._peg_._507

55. isoheptadecanoyl-Phosphatidylglycerophosphate phosphohydrolase (rxn10265_c), EC 3.1.3.27
   H2O + Diisoheptadecanoylphosphatidylglycerophosphate -> Phosphate + H+ + Diisoheptadecanoylphosphatidylglycerol  (cytosol)

56. isoheptadecanoyl-cardiolipin synthase (rxn10337_c)
   2 Diisoheptadecanoylphosphatidylglycerol -> Glycerol + Isoheptadecanoylcardiolipin (B. subtilis)  (cytosol)

57. isotetradecanoyl-CDPdiacylglycerol:sn-glycerol-3-phosphate 3-phosphatidyltransferase (rxn10261_c), EC 2.7.8.5
   Glycerol-3-phosphate + CDP-1,2-diisotetradecanoylglycerol <-> CMP + Diisotetradecanoylphosphatidylglycerophosphate  (cytosol)
   Genes: 148814_._19_._peg_._507

58. Phosphatidylglycerol synthase (n-C12:0) (rxn09108_c), EC 2.7.8.5
   Glycerol-3-phosphate + CDP-1,2-didodecanoylglycerol <-> CMP + Phosphatidylglycerophosphate didodecanoyl  (cytosol)
   Genes: 148814_._19_._peg_._507

59. Phosphatidylglycerol synthase (n-C16:1) (rxn09112_c), EC 2.7.8.5
   Glycerol-3-phosphate + CDP-1,2-dihexadec-9-enoylglycerol <-> CMP + Phosphatidylglycerophosphate dihexadec-9-enoyl  (cytosol)
   Genes: 148814_._19_._peg_._507

60. Lysophospholipase L2 (2-acylglycerophosphotidate, n-C18:0) (rxn08822_c), EC 3.1.1.5
   2 H+ + Glycerol-3-phosphate + ocdca -> H2O + 2-octadecanoyl-sn-glycerol 3-phosphate  (cytosol)

61. Phospholipase A1 (phosphatidate, n-C18:0) (periplasm) (rxn09128_c), EC 3.1.1.32
   H+ + ocdca + 2-octadecanoyl-sn-glycerol 3-phosphate -> H2O + 1,2-dioctadecanoyl-sn-glycerol 3-phosphate  (cytosol)

62. CDP-diacylglycerol synthetase (n-C18:0) (rxn08311_c), EC 2.7.7.41
   CTP + 1,2-dioctadecanoyl-sn-glycerol 3-phosphate <-> PPi + H+ + CDP-1,2-dioctadecanoylglycerol  (cytosol)
   Genes: 148814_._19_._peg_._804

63. diacylglycerol kinase (n-C18:0) (rxn08299_c), EC 2.7.1.107
   ADP + 1,2-dioctadecanoyl-sn-glycerol 3-phosphate -> ATP + 1,2-Diacyl-sn-glycerol dioctadecanoyl  (cytosol)

64. stearoyl-UDP-glucosyltransferase (monoglucosyl) (rxn10282_c)
   UDP-glucose + 1,2-Diacyl-sn-glycerol dioctadecanoyl -> UDP + Monoglucosyl-1,2 distearoylglycerol  (cytosol)

65. stearoyl-UDP-glucosyltransferase (diglucosyl) (rxn10273_c)
   UDP-glucose + Monoglucosyl-1,2 distearoylglycerol -> UDP + Diglucosyl-1,2 distearoylglycerol  (cytosol)

66. stearoyl-lipoteichoic acid synthesis (n=24), linked, unsubstituted (rxn10291_c), EC 2.7.8.12
   24 CDPglycerol + Diglucosyl-1,2 distearoylglycerol <-> 24 CMP + 24 H+ + Stearoyllipoteichoic acid (n=24), linked, unsubstituted  (cytosol)
   Genes: 148814_._19_._peg_._772

67. stearoyl-lipoteichoic acid synthesis (n=24), linked, glucose substituted (rxn10300_c), EC 2.4.1.52
   24 UDP-glucose + Stearoyllipoteichoic acid (n=24), linked, unsubstituted <-> 24 UDP + Stearoyllipoteichoic acid (n=24), linked, glucose substituted  (cytosol)
   Genes: 148814_._19_._peg_._1256 or 148814_._19_._peg_._235 or 148814_._19_._peg_._236

68. stearoyl-lipoteichoic acid synthesis (n=24), unlinked, D-alanine substituted (rxn10318_c)
   24 ATP + 24 D-Alanine + Stearoyllipoteichoic acid (n=24), linked, unsubstituted -> 24 PPi + 24 AMP + 48 H+ + Stearoyllipoteichoic acid (n=24), linked, D-alanine substituted  (cytosol)

69. stearoyl-lipoteichoic acid synthesis (n=24), linked, N-acetylglucosamine substituted (rxn10309_c), EC 2.7.8.-
   24 UDP-N-acetylglucosamine + Stearoyllipoteichoic acid (n=24), linked, unsubstituted -> 24 UDP + Stearoyllipoteichoic acid (n=24), linked, N-acetyl-D-glucosamine  (cytosol)

70. isoheptadecanoyl-glycerol-3-phosphate O-acyltransferase (rxn10205_c), EC 2.3.1.15
   Glycerol-3-phosphate + fa11coa -> CoA + 1-isoheptadecanoyl-sn-glycerol 3-phosphate  (cytosol)

71. isoheptadecanoyl-1-acylglycerol-3-phosphate O-acyltransferase (rxn10214_c), EC 2.3.1.51
   fa11coa + 1-isoheptadecanoyl-sn-glycerol 3-phosphate -> CoA + H+ + 1,2-diisoheptadecanoyl-sn-glycerol 3-phosphate  (cytosol)

72. isoheptadecanoyl-phosphatidate cytidylyltransferase (rxn10220_c), EC 2.7.7.41
   CTP + 1,2-diisoheptadecanoyl-sn-glycerol 3-phosphate <-> PPi + H+ + CDP-1,2-diisoheptadecanoylglycerol  (cytosol)
   Genes: 148814_._19_._peg_._804

73. isoheptadecanoyl-CDPdiacylglycerol-serine O-phosphatidyltransferase (rxn10226_c), EC 2.7.8.8
   L-Serine + CDP-1,2-diisoheptadecanoylglycerol -> CMP + 2 H+ + Diisoheptadecanoylphosphatidylserine  (cytosol)

74. isoheptadecanoyl-phosphatidylserine decarboxylase (rxn10232_c), EC 4.1.1.65
   2 H+ + Diisoheptadecanoylphosphatidylserine -> CO2 + Diisoheptadecanoylphosphatidylethanolamine  (cytosol)

75. isoheptadecanoyl-Diacylglycerol kinase (rxn10253_c), EC 2.7.1.107
   ADP + 1,2-diisoheptadecanoyl-sn-glycerol 3-phosphate -> ATP + 1,2-Diisoheptadecanoyl-sn-glycerol  (cytosol)

76. isoheptadecanoyl-UDP-glucosyltransferase (monoglucosyl) (rxn10283_c)
   UDP-glucose + 1,2-Diisoheptadecanoyl-sn-glycerol -> UDP + Monoglucosyl-1,2 diisoheptadecanoylglycerol  (cytosol)

77. isoheptadecanoyl-UDP-glucosyltransferase (diglucosyl) (rxn10274_c)
   UDP-glucose + Monoglucosyl-1,2 diisoheptadecanoylglycerol -> UDP + Diglucosyl-1,2 diisoheptadecanoylglycerol  (cytosol)

78. isoheptadecanoyl-lipoteichoic acid synthesis (n=24), linked, unsubstituted (rxn10292_c), EC 2.7.8.12
   24 CDPglycerol + Diglucosyl-1,2 diisoheptadecanoylglycerol <-> 24 CMP + 24 H+ + Isoheptadecanoyllipoteichoic acid (n=24), linked, unsubstituted  (cytosol)
   Genes: 148814_._19_._peg_._772

79. isoheptadecanoyl-lipoteichoic acid synthesis (n=24), linked, glucose substituted (rxn10301_c), EC 2.4.1.52
   24 UDP-glucose + Isoheptadecanoyllipoteichoic acid (n=24), linked, unsubstituted <-> 24 UDP + Isoheptadecanoyllipoteichoic acid (n=24), linked, glucose substituted  (cytosol)
   Genes: 148814_._19_._peg_._1256 or 148814_._19_._peg_._235 or 148814_._19_._peg_._236

80. isoheptadecanoyl-lipoteichoic acid synthesis (n=24), unlinked, D-alanine substituted (rxn10319_c)
   24 ATP + 24 D-Alanine + Isoheptadecanoyllipoteichoic acid (n=24), linked, unsubstituted -> 24 PPi + 24 AMP + 48 H+ + Isoheptadecanoyllipoteichoic acid (n=24), linked, D-alanine substituted  (cytosol)

81. isoheptadecanoyl-lipoteichoic acid synthesis (n=24), linked, N-acetylglucosamine substituted (rxn10310_c), EC 2.7.8.-
   24 UDP-N-acetylglucosamine + Isoheptadecanoyllipoteichoic acid (n=24), linked, unsubstituted -> 24 UDP + Isoheptadecanoyllipoteichoic acid (n=24), linked, N-acetyl-D-glucosamine  (cytosol)

82. anteisoheptadecanoyl-CDPdiacylglycerol-serine O-phosphatidyltransferase (rxn10227_c), EC 2.7.8.8
   L-Serine + CDP-1,2-dianteisoheptadecanoylglycerol -> CMP + 2 H+ + Dianteisoheptadecanoylphosphatidylserine  (cytosol)

83. anteisoheptadecanoyl-phosphatidylserine decarboxylase (rxn10233_c), EC 4.1.1.65
   2 H+ + Dianteisoheptadecanoylphosphatidylserine -> CO2 + Dianteisoheptadecanoylphosphatidylethanolamine  (cytosol)

84. anteisoheptadecanoyl-Diacylglycerol kinase (rxn10254_c), EC 2.7.1.107
   ADP + 1,2-dianteisoheptadecanoyl-sn-glycerol 3-phosphate -> ATP + 1,2-Dianteisoheptadecanoyl-sn-glycerol  (cytosol)

85. anteisoheptadecanoyl-UDP-glucosyltransferase (monoglucosyl) (rxn10284_c)
   UDP-glucose + 1,2-Dianteisoheptadecanoyl-sn-glycerol -> UDP + Monoglucosyl-1,2 dianteisoheptadecanoylglycerol  (cytosol)

86. anteisoheptadecanoyl-UDP-glucosyltransferase (diglucosyl) (rxn10275_c)
   UDP-glucose + Monoglucosyl-1,2 dianteisoheptadecanoylglycerol -> UDP + Diglucosyl-1,2 dianteisoheptadecanoylglycerol  (cytosol)

87. anteisoheptadecanoyl-lipoteichoic acid synthesis (n=24), linked, unsubstituted (rxn10293_c), EC 2.7.8.12
   24 CDPglycerol + Diglucosyl-1,2 dianteisoheptadecanoylglycerol <-> 24 CMP + 24 H+ + Anteisoheptadecanoyllipoteichoic acid (n=24), linked, unsubstituted  (cytosol)
   Genes: 148814_._19_._peg_._772

88. anteisoheptadecanoyl-lipoteichoic acid synthesis (n=24), linked, glucose substituted (rxn10302_c), EC 2.4.1.52
   24 UDP-glucose + Anteisoheptadecanoyllipoteichoic acid (n=24), linked, unsubstituted <-> 24 UDP + Anteisoheptadecanoyllipoteichoic acid (n=24), linked, glucose substituted  (cytosol)
   Genes: 148814_._19_._peg_._1256 or 148814_._19_._peg_._235 or 148814_._19_._peg_._236

89. anteisoheptadecanoyl-lipoteichoic acid synthesis (n=24), unlinked, D-alanine substituted (rxn10320_c)
   24 ATP + 24 D-Alanine + Anteisoheptadecanoyllipoteichoic acid (n=24), linked, unsubstituted -> 24 PPi + 24 AMP + 48 H+ + Anteisoheptadecanoyllipoteichoic acid (n=24), linked, D-alanine substituted  (cytosol)

90. anteisoheptadecanoyl-lipoteichoic acid synthesis (n=24), linked, N-acetylglucosamine substituted (rxn10311_c), EC 2.7.8.-
   24 UDP-N-acetylglucosamine + Anteisoheptadecanoyllipoteichoic acid (n=24), linked, unsubstituted -> 24 UDP + Anteisoheptadecanoyllipoteichoic acid (n=24), linked, N-acetyl-D-glucosamine  (cytosol)

91. 12-methyl-tetra-decanoyl-ACP:[acyl-carrier-protein] transferase (rxn05451_c), EC 2.3.1.0
   CoA + 2 H+ + 12-methyl-tetra-decanoyl-ACP <-> fa4coa + ACP  (cytosol)
   Genes: 148814_._19_._peg_._1213

92. 12-methyl-tridecanoyl-ACP:[acyl-carrier-protein] transferase (rxn05455_c), EC 2.3.1.0
   CoA + 2 H+ + 12-methyl-tridecanoyl-ACP <-> fa1coa + ACP  (cytosol)
   Genes: 148814_._19_._peg_._1213

93. 15-methyl-hexa-decanoyl-ACP:[acyl-carrier-protein] transferase (rxn05454_c), EC 2.3.1.0
   CoA + 2 H+ + 15-methyl-hexa-decanoyl-ACP <-> fa11coa + ACP  (cytosol)
   Genes: 148814_._19_._peg_._1213

94. 14-methyl-pentadecanoyl-ACP:[acyl-carrier-protein] transferase (rxn05456_c), EC 2.3.1.0
   CoA + 2 H+ + 14-methyl-pentadecanoyl-ACP <-> fa6coa + ACP  (cytosol)
   Genes: 148814_._19_._peg_._1213

95. 3-methylbutanoyl-CoA:[acyl-carrier-protein] transferase (rxn05383_c), EC 2.3.1.0
   Isovaleryl-CoA + ACP <-> CoA + H+ + isovaleryl-ACP  (cytosol)
   Genes: 148814_._19_._peg_._1213

96. 3-methylbutanoyl-ACP:malonyl-[acyl-carrier-protein] C-acyltransferase (decarboxylating) (rxn05384_c), EC 2.3.1.0
   Malonyl-acyl-carrierprotein- + isovaleryl-ACP -> CO2 + ACP + 5-methyl-3-oxo-hexanoyl-ACP  (cytosol)
   Genes: 148814_._19_._peg_._1203 and 148814_._19_._peg_._1215

97. 5-methyl-3-oxo-hexanoyl-ACP:NADP+ oxidoreductase (rxn05385_c), EC 1.1.1.0
   NADPH + H+ + 5-methyl-3-oxo-hexanoyl-ACP -> NADP + 5-methyl-3-hydroxy-hexanoyl-ACP  (cytosol)

98. 5-methyl-3-hydroxy-hexanoyl-ACP hydro-lyase (rxn05386_c), EC 4.2.1.0
   5-methyl-3-hydroxy-hexanoyl-ACP -> H2O + 5-methyl-trans-hex-2-enoyl-ACP  (cytosol)

99. 5-methyl-trans-hex-2-enoyl-ACP:NAD+ oxidoreductase (A-specific) (rxn05439_c), EC 1.3.1.0
   NADH + H+ + 5-methyl-trans-hex-2-enoyl-ACP -> NAD + 5-methyl-hexanoyl-ACP  (cytosol)
   Genes: 148814_._19_._peg_._1206

100. 5-methyl-hexanoyl-ACP:malonyl-[acyl-carrier-protein] C-acyltransferase (decarboxylating) (rxn05388_c), EC 2.3.1.0
   Malonyl-acyl-carrierprotein- + 5-methyl-hexanoyl-ACP -> CO2 + ACP + 7-methyl-3-oxo-octanoyl-ACP  (cytosol)
   Genes: 148814_._19_._peg_._1203 and 148814_._19_._peg_._1215

101. 7-methyl-3-oxo-octanoyl-ACP:NADP+ oxidoreductase (rxn05389_c), EC 1.1.1.0
   NADPH + H+ + 7-methyl-3-oxo-octanoyl-ACP -> NADP + 7-methyl-3-hydroxy-octanoyl-ACP  (cytosol)

102. 7-methyl-3-hydroxy-octanoyl-ACP hydro-lyase (rxn05390_c), EC 4.2.1.0
   7-methyl-3-hydroxy-octanoyl-ACP -> H2O + 7-methyl-trans-oct-2-enoyl-ACP  (cytosol)

103. 7-methyl-trans-oct-2-enoyl-ACP:NAD+ oxidoreductase (A-specific) (rxn05440_c), EC 1.3.1.0
   NADH + H+ + 7-methyl-trans-oct-2-enoyl-ACP -> NAD + 7-methyl-octanoyl-ACP  (cytosol)
   Genes: 148814_._19_._peg_._1206

104. 7-methyl-octanoyl-ACP:malonyl-[acyl-carrier-protein] C-acyltransferase (decarboxylating) (rxn05392_c), EC 2.3.1.0
   Malonyl-acyl-carrierprotein- + 7-methyl-octanoyl-ACP -> CO2 + ACP + 9-methyl-3-oxo-decanoyl-ACP  (cytosol)
   Genes: 148814_._19_._peg_._1203 and 148814_._19_._peg_._1215

105. 9-methyl-3-oxo-decanoyl-ACP:NADP+ oxidoreductase (rxn05393_c), EC 1.1.1.0
   NADPH + H+ + 9-methyl-3-oxo-decanoyl-ACP -> NADP + 9-methyl-3-hydroxy-decanoyl-ACP  (cytosol)

106. 9-methyl-3-hydroxy-decanoyl-ACP hydro-lyase (rxn05394_c), EC 4.2.1.0
   9-methyl-3-hydroxy-decanoyl-ACP -> H2O + 9-methyl-trans-dec-2-enoyl-ACP  (cytosol)

107. 9-methyl-trans-dec-2-enoyl-ACP:NAD+ oxidoreductase (A-specific) (rxn05441_c), EC 1.3.1.0
   NADH + H+ + 9-methyl-trans-dec-2-enoyl-ACP -> NAD + 9-methyl-decanoyl-ACP  (cytosol)
   Genes: 148814_._19_._peg_._1206

108. 9-methyl-decanoyl-ACP:malonyl-[acyl-carrier-protein] C-acyltransferase (decarboxylating) (rxn05396_c), EC 2.3.1.0
   Malonyl-acyl-carrierprotein- + 9-methyl-decanoyl-ACP -> CO2 + ACP + 11-methyl-3-oxo-dodecanoyl-ACP  (cytosol)
   Genes: 148814_._19_._peg_._1203 and 148814_._19_._peg_._1215

109. 11-methyl-3-oxo-dodecanoyl-ACP:NADP+ oxidoreductase (rxn05397_c), EC 1.1.1.0
   NADPH + H+ + 11-methyl-3-oxo-dodecanoyl-ACP -> NADP + 11-methyl-3-hydroxy-dodecanoyl-ACP  (cytosol)

110. 11-methyl-3-hydroxy-dodecanoyl-ACP hydro-lyase (rxn05398_c), EC 4.2.1.0
   11-methyl-3-hydroxy-dodecanoyl-ACP -> H2O + 11-methyl-trans-dodec-2-enoyl-ACP  (cytosol)

111. 11-methyl-trans-dodec-2-enoyl-ACP:NAD+ oxidoreductase (A-specific) (rxn05442_c), EC 1.3.1.0
   NADH + H+ + 11-methyl-trans-dodec-2-enoyl-ACP -> NAD + 11-methyl-dodecanoyl-ACP  (cytosol)
   Genes: 148814_._19_._peg_._1206

112. 11-methyl-dodecanoyl-ACP:malonyl-[acyl-carrier-protein] C-acyltransferase (decarboxylating) (rxn05400_c), EC 2.3.1.0
   Malonyl-acyl-carrierprotein- + 11-methyl-dodecanoyl-ACP -> CO2 + ACP + 13-methyl-3-oxo-tetra-decanoyl-ACP  (cytosol)
   Genes: 148814_._19_._peg_._1203 and 148814_._19_._peg_._1215

113. 13-methyl-3-oxo-tetra-decanoyl-ACP:NADP+ oxidoreductase (rxn05401_c), EC 1.1.1.0
   NADPH + H+ + 13-methyl-3-oxo-tetra-decanoyl-ACP -> NADP + 13-methyl-3-hydroxy-tetra-decanoyl-ACP  (cytosol)

114. 13-methyl-3-hydroxy-tetra-decanoyl-ACP hydro-lyase (rxn05402_c), EC 4.2.1.0
   13-methyl-3-hydroxy-tetra-decanoyl-ACP -> H2O + 13-methyl-trans-tetra-dec-2-enoyl-ACP  (cytosol)

115. 13-methyl-trans-tetra-dec-2-enoyl-ACP:NAD+ oxidoreductase (A-specific) (rxn05443_c), EC 1.3.1.0
   NADH + H+ + 13-methyl-trans-tetra-dec-2-enoyl-ACP -> NAD + 13-methyl-tetra-decanoyl-ACP  (cytosol)
   Genes: 148814_._19_._peg_._1206

116. 13-methyl-tetra-decanoyl-ACP:malonyl-[acyl-carrier-protein] C-acyltransferase (decarboxylating) (rxn05404_c), EC 2.3.1.0
   Malonyl-acyl-carrierprotein- + 13-methyl-tetra-decanoyl-ACP -> CO2 + ACP + 15-methyl-3-oxo-hexa-decanoyl-ACP  (cytosol)
   Genes: 148814_._19_._peg_._1203 and 148814_._19_._peg_._1215

117. 15-methyl-3-oxo-hexa-decanoyl-ACP:NADP+ oxidoreductase (rxn05405_c), EC 1.1.1.0
   NADPH + H+ + 15-methyl-3-oxo-hexa-decanoyl-ACP -> NADP + 15-methyl-3-hydroxy-hexa-decanoyl-ACP  (cytosol)

118. 15-methyl-3-hydroxy-hexa-decanoyl-ACP hydro-lyase (rxn05406_c), EC 4.2.1.0
   15-methyl-3-hydroxy-hexa-decanoyl-ACP -> H2O + 15-methyl-trans-hexa-dec-2-enoyl-ACP  (cytosol)

119. 15-methyl-trans-hexa-dec-2-enoyl-ACP:NAD+ oxidoreductase (A-specific) (rxn05444_c), EC 1.3.1.0
   NADH + H+ + 15-methyl-trans-hexa-dec-2-enoyl-ACP -> NAD + 15-methyl-hexa-decanoyl-ACP  (cytosol)
   Genes: 148814_._19_._peg_._1206

120. 4-methyl-3-oxo-hexanoyl-ACP:NADP+ oxidoreductase (rxn05360_c), EC 1.1.1.0
   NADPH + H+ + 4-methyl-3-oxo-hexanoyl-ACP -> NADP + 4-methyl-3-hydroxy-hexanoyl-ACP  (cytosol)

121. 4-methyl-3-hydroxy-hexanoyl-ACP hydro-lyase (rxn05361_c), EC 4.2.1.0
   4-methyl-3-hydroxy-hexanoyl-ACP -> H2O + 4-methyl-trans-hex-2-enoyl-ACP  (cytosol)